Pathway: Tryptophan metabolism - Azoarcus sp. KH32C
KEGG pathway aza00380
Organism: Azoarcus sp. KH32C (Prokaryotes > Bacteria > Betaproteobacteria > Azoarcus)
Projected from a reference pathway through KEGG orthologs, so not all of it need apply to this organism.
Class: Metabolism > Amino acid metabolism

Reactions
- L-Tryptophan => Indole. L-Tryptophan + H2O <=> Indole + Pyruvate + Ammonia (R00673, EC 4.1.99.1). Catalysed by tryptophanase: tnaA (AZKH_4575).
- 3-Hydroxyanthranilate => Cinnavalininate. 2 3-Hydroxyanthranilate + 4 Oxygen <=> Cinnavalininate + 2 Superoxide + 2 Hydrogen peroxide + 2 H+ (R02670, EC 1.11.1.6). Catalysed by catalase: AZKH_0717.
- Indolepyruvate => Indole-3-acetaldehyde. Indolepyruvate <=> Indole-3-acetaldehyde + CO2 (R01974, EC 4.1.1.74). Catalysed by indolepyruvate decarboxylase: ipdC (AZKH_2996).
- Indole-3-acetaldehyde => Indole-3-acetate. Indole-3-acetaldehyde + NAD+ + H2O <=> Indole-3-acetate + NADH + H+ (R02678, EC 1.2.1.3). Catalysed by aldehyde dehydrogenase (NAD+): aldH (AZKH_2534), betB (AZKH_3333).
- (Indol-3-yl)acetamide => Indole-3-acetate. (Indol-3-yl)acetamide + H2O <=> Indole-3-acetate + Ammonia (R03096, EC 3.5.1.4). Catalysed by amidase: AZKH_p0016.
- 3-Indoleacetonitrile => Indole-3-acetate. 3-Indoleacetonitrile + 2 H2O <=> Indole-3-acetate + Ammonia (R03093, EC 3.5.5.1). Catalysed by nitrilase: AZKH_2480.
- 2-Oxoadipate => Glutaryl-CoA. 2-Oxoadipate + CoA + NAD+ <=> Glutaryl-CoA + CO2 + NADH + H+ (R01933, EC 1.2.1.-). Catalysed by dihydrolipoyl dehydrogenase: lpd (AZKH_1445), odhL_ldp (AZKH_1826); 2-oxoglutarate dehydrogenase E2 component (dihydrolipoamide succinyltransferase): sucB_odhB (AZKH_1825), sucB_odhB (AZKH_p0467).
- Glutaryl-CoA => Crotonoyl-CoA. Glutaryl-CoA + Electron-transferring flavoprotein <=> Crotonoyl-CoA + Reduced electron-transferring flavoprotein + CO2 (R02488, EC 1.3.8.6). Catalysed by glutaryl-CoA dehydrogenase: gcdH (AZKH_0029).
- Crotonoyl-CoA => (S)-3-Hydroxybutanoyl-CoA. (S)-3-Hydroxybutanoyl-CoA <=> Crotonoyl-CoA + H2O (R03026, EC 4.2.1.17). Catalysed by enoyl-CoA hydratase: AZKH_0739, abmC (AZKH_1857), AZKH_3414; 3-hydroxyacyl-CoA dehydrogenase / enoyl-CoA hydratase / 3-hydroxybutyryl-CoA epimerase: fadB (AZKH_4266), AZKH_p0353.
- (S)-3-Hydroxybutanoyl-CoA => Acetoacetyl-CoA. (S)-3-Hydroxybutanoyl-CoA + NAD+ <=> Acetoacetyl-CoA + NADH + H+ (R01975, EC 1.1.1.35). Catalysed by 3-hydroxyacyl-CoA dehydrogenase / enoyl-CoA hydratase / 3-hydroxybutyryl-CoA epimerase: fadB, AZKH_p0353.
- Acetoacetyl-CoA => Acetyl-CoA. 2 Acetyl-CoA <=> CoA + Acetoacetyl-CoA (R00238, EC 2.3.1.9). Catalysed by acetyl-CoA C-acetyltransferase: AZKH_0512, AZKH_1732, AZKH_2164, thlA (AZKH_2284), AZKH_2350, AZKH_2984, AZKH_3176, fadA (AZKH_4267), atoB (AZKH_p0343), atoB (AZKH_p0347).
- 5-Hydroxyindoleacetaldehyde => 5-Hydroxyindoleacetate. 5-Hydroxyindoleacetaldehyde + NAD+ + H2O <=> 5-Hydroxyindoleacetate + H+ + NADH (R04903, EC 1.2.1.3). Catalysed by aldehyde dehydrogenase (NAD+): aldH, betB.
